I46 (AGStecher/OMM12-Resource): guanosine deoxyribonucleotides de novo biosynthesis II
Organism: [Clostridium] innocuum
21 reactions and 3 genes.

- ATP + 2'-Deoxy-5-hydroxymethylcytidine-5'-diphosphate <-> ADP + 2'-Deoxy-5-hydroxymethylcytidine-5'-triphosphate in the cytosol. ATP:2'-deoxy-5-hydroxymethylcytidine-5'-diphosphate phosphotransferase (EC 2.7.4.6), no gene assigned.
- ATP + UDP <-> ADP + UTP in the cytosol. ATP:UDP phosphotransferase (EC 2.7.4.6), no gene assigned.
- H+ + Formate + UTP -> H2O + CO2 + dUTP in the cytosol. Anaerobic Uridine desoxribonucleotide-triphosphate reductase (EC 1.1.98.6), encoded by QQR24438_1.
- ATP + dUDP <-> ADP + dUTP in the cytosol. ATP:dUDP phosphotransferase (EC 2.7.4.6), no gene assigned.
- ATP + GDP <-> ADP + GTP in the cytosol. ATP:GDP phosphotransferase (EC 2.7.4.6), no gene assigned.
- ATP + NDP <-> ADP + NTP in the cytosol. ATP:nucleoside-diphosphate phosphotransferase (EC 2.7.4.6), no gene assigned.
- ATP + CDP <-> ADP + CTP in the cytosol. ATP:CDP phosphotransferase (EC 2.7.4.6), no gene assigned.
- H+ + Formate + CTP -> H2O + CO2 + dCTP in the cytosol. Anaerobic Cytosine desoxribonucleotide-triphosphate reductase (EC 1.1.98.6), encoded by QQR24438_1.
- ATP + dCDP <-> ADP + dCTP in the cytosol. ATP:dCDP phosphotransferase (EC 2.7.4.6), no gene assigned.
- ATP + IDP <-> ADP + ITP in the cytosol. ATP:IDP phosphotransferase (EC 2.7.4.6), no gene assigned.
- ATP + dTDP <-> ADP + TTP in the cytosol. ATP:dTDP phosphotransferase (EC 2.7.4.6), no gene assigned.
- ATP + dIDP <-> ADP + dITP in the cytosol. ATP:dIDP phosphotransferase (EC 2.7.4.6), no gene assigned.
- H+ + ATP + Formate -> H2O + CO2 + dATP in the cytosol. Anaerobic Adenosine desoxribonucleotide-triphosphate reductase (EC 1.1.98.6), encoded by QQR24438_1.
- ATP + dADP <-> ADP + dATP in the cytosol. ATP:dADP phosphotransferase (EC 2.7.4.6), no gene assigned.
- H+ + Formate + GTP -> H2O + CO2 + dGTP in the cytosol. Anaerobic Guanine desoxribonucleotide-triphosphate reductase (EC 1.1.98.6), encoded by QQR24438_1.
- ATP + dGDP <-> ADP + dGTP in the cytosol. ATP:dGDP phosphotransferase (EC 2.7.4.6), no gene assigned.
- ADP + trdrd -> H2O + dADP + trdox in the cytosol. 2'-Deoxyadenosine 5'-diphosphate:oxidized-thioredoxin 2'-oxidoreductase (EC 1.17.4.1), encoded by QQR25470_1 and QQR25471_1.
- H2O + trdox + 2'-Deoxyribonucleoside diphosphate <-> trdrd + Ribonucleoside diphosphate in the cytosol. 2'-Deoxyribonucleoside diphosphate:oxidized-thioredoxin 2'-oxidoreductase (EC 1.17.4.1), encoded by QQR25470_1 and QQR25471_1.
- GDP + trdrd -> H2O + dGDP + trdox in the cytosol. 2'-Deoxyguanosine 5'-diphosphate:oxidized-thioredoxin 2'-oxidoreductase (EC 1.17.4.1), encoded by QQR25470_1 and QQR25471_1.
- UDP + trdrd -> H2O + dUDP + trdox in the cytosol. 2'-Deoxyuridine 5'-diphosphate:oxidized-thioredoxin 2'-oxidoreductase (EC 1.17.4.1), encoded by QQR25470_1 and QQR25471_1.
- CDP + trdrd -> H2O + dCDP + trdox in the cytosol. 2'-Deoxycytidine diphosphate:oxidized-thioredoxin 2'-oxidoreductase (EC 1.17.4.1), encoded by QQR25470_1 and QQR25471_1.